Gut microbiome atlas model msp_0367: alpha-Linolenic acid metabolism
Organism: Ruminococcus champanellensis (metagenomic species pangenome msp_0367)
6 reactions.
The model file names no subsystems; reactions are grouped by the subsystem or pathway that their identifiers have in BiGG, VMH, KEGG or MetaCyc, so a group may be only a fragment of its pathway.

reaction | equation | compartment | EC | gene rule | PMID
rxn07679 | H2O + trans-2-Enoyl-OPC8-CoA -> 3-Hydroxy-OPC8-CoA | cytosol | 4.2.1.17, 4.2.1.74 | - | -
rxn07680 | NADH + H+ + 3-Oxo-OPC8-CoA -> NAD + 3-Hydroxy-OPC8-CoA | cytosol | 1.1.1.35, 1.1.1.211 | - | -
rxn07683 | H2O + trans-2-Enoyl-OPC6-CoA -> 3-Hydroxy-OPC6-CoA | cytosol | 4.2.1.17, 4.2.1.74 | - | -
rxn07684 | NADH + H+ + 3-Oxo-OPC6-CoA -> NAD + 3-Hydroxy-OPC6-CoA | cytosol | 1.1.1.35, 1.1.1.211 | - | -
rxn07687 | H2O + trans-2-Enoyl-OPC4-CoA -> 3-Hydroxy-OPC4-CoA | cytosol | 4.2.1.17, 4.2.1.74 | - | -
rxn07688 | NADH + H+ + 3-Oxo-OPC4-CoA -> NAD + 3-Hydroxy-OPC4-CoA | cytosol | 1.1.1.35, 1.1.1.211 | - | -